Organism: Bos taurus
Category: Metabolite Pathway / Metabolic
Propagated by homology from SMP0021488

Description:
A triglyceride (TG, triacylglycerol, TAG, or triacylglyceride) is an ester derived from glycerol and three fatty acids. Triglycerides are the main constituents of body fat in humans and other animals, as well as vegetable fat. They are also present in the blood to enable the bidirectional transference of adipose fat and blood glucose from the liver, and are a major component of human skin oils. (Wikipedia) De novo biosynthesis of triglycerides is also known as the phosphatidic acid pathway, and it is mainly associated with the liver and adipose tissue. All membrane-localized enzymes are coloured dark green in the image. First, dihydroxyacetone phosphate (or glycerone phosphate) from glycolysis is used by the cytosolic enzyme glycerol-3-phosphate dehydrogenase [NAD(+)] to synthesize sn-glycerol 3-phosphate. Second, the mitochondrial outer membrane enzyme glycerol-3-phosphate acyltransferase esterifies an acyl-group to the sn-1 position of sn-glycerol 3-phosphate to form 1-acyl-sn-glycerol 3-phosphate (lysophosphatidic acid or LPA). The next three steps are localized to the endoplasmic reticulum membrane. The enzyme 1-acyl-sn-glycerol-3-phosphate acyltransferase converts LPA into phosphatidic acid (1,2-diacyl-sn-glycerol 3-phosphate) by esterifying an acyl-group to the sn-2 position of the glycerol backbone. Next, magnesium-dependent phosphatidate phosphatase catalyzes the conversion of phosphatidic acid into diacylglycerol. Last, the enzyme diacylglycerol O-acyltransferase synthesizes triacylglycerol from diacylglycerol and a fatty acyl-CoA.

Reactions among these elements:
1. Dihydroxyacetone phosphate + NADH => Glycerol 3-phosphate + NAD; catalysed by Glycerol-3-phosphate dehydrogenase [NAD(+)], cytoplasmic (GPD1)
2. Palmitoleyl-CoA + Glycerol 3-phosphate => Coenzyme A + LysoPA(16:1(9Z)/0:0); catalysed by Glycerol-3-phosphate acyltransferase (GNPAT), glycerol-3-phosphate acyltransferase
3. LysoPA(16:1(9Z)/0:0) + Arachidonyl-CoA => Coenzyme A + PA(16:1(9Z)/20:4(5Z,8Z,11Z,14Z)); catalysed by 1-Acyl-sn-glycerol-3-phosphate acyltransferase (AGPAT1)
4. PA(16:1(9Z)/20:4(5Z,8Z,11Z,14Z)) + Water => DG(16:1(9Z)/20:4(5Z,8Z,11Z,14Z)/0:0) + Phosphate; catalysed by Phosphatidate phosphatase
5. DG(16:1(9Z)/20:4(5Z,8Z,11Z,14Z)/0:0) + α-Linolenoyl-CoA => TG(16:1(9Z)/20:4(5Z,8Z,11Z,14Z)/18:3(9Z,12Z,15Z)) + Coenzyme A; catalysed by Diacylglycerol O-acyltransferase

Proteins:
Glycerol-3-phosphate dehydrogenase [NAD(+)], cytoplasmic (GPD1, Q5EA88)

Metabolites:
Arachidonyl-CoA; Coenzyme A; DG(16:1(9Z)/20:4(5Z,8Z,11Z,14Z)/0:0); Dihydroxyacetone phosphate; Glycerol 3-phosphate; Hydrogen Ion; LysoPA(16:1(9Z)/0:0); NAD; NADH; PA(16:1(9Z)/20:4(5Z,8Z,11Z,14Z)); Palmitoleyl-CoA; Phosphate; TG(16:1(9Z)/20:4(5Z,8Z,11Z,14Z)/18:3(9Z,12Z,15Z)); Water; α-Linolenoyl-CoA

References:
PMID 16305752, PMID 16276094, PMID 11860120, PMID 19393038, PMID 11827942, PMID 12077321

Pathway: De Novo Triacylglycerol Biosynthesis TG(16:1(9Z)/20:4(5Z,8Z,11Z,14Z)/18:3(9Z,12Z,15Z)) (SMP0154588, PW156257)